Lactobacillus salivarius strain LMG 14476 (Tjmoutinho/Lactobacillus): genome-scale metabolic model of Ligilactobacillus salivarius
File 1624.48.xml in the GitHub repository Tjmoutinho/Lactobacillus.

The model has 1015 reactions, 1089 metabolites and 485 genes. Metabolites by compartment: cytosol 1005, extracellular 84.
The model file names no subsystems; reactions are grouped by the subsystem or pathway that their identifiers have in BiGG, VMH, KEGG or MetaCyc, so a group may be only a fragment of its pathway.

Subsystems (reactions, genes):
- Reactions with no subsystem: 281, 204
- Transport: 91, 60
- Exchange and demand reactions: 85, 0
- Purine metabolism: 44, 34
- Pyrimidine metabolism: 39, 34
- Glycolysis / Gluconeogenesis: 20, 27
- Fatty acid biosynthesis: 18, 5
- Glycine, serine and threonine metabolism: 17, 21
- Amino sugar and nucleotide sugar metabolism: 17, 19
- Porphyrin and chlorophyll metabolism: 16, 2
- Arginine and proline metabolism: 15, 15
- Galactose metabolism: 13, 14
- Pentose phosphate pathway: 13, 16
- Cysteine and methionine metabolism: 12, 13
- Ubiquinone and other terpenoid-quinone biosynthesis: 12, 6
- Pantothenate and CoA biosynthesis: 11, 6
- Alanine, aspartate and glutamate metabolism: 11, 12
- Glycerophospholipid metabolism: 10, 9
- Fructose and mannose metabolism: 10, 12
- One carbon pool by folate: 10, 6
- Propanoate metabolism: 8, 11
- Primary bile acid biosynthesis: 8, 5
- Pyruvate metabolism: 8, 12
- Terpenoid backbone biosynthesis: 8, 8
- Nicotinate and nicotinamide metabolism: 8, 7
- Peptidoglycan biosynthesis: 7, 4
- Streptomycin biosynthesis: 7, 8
- Fatty acid elongation: 7, 1
- Lysine biosynthesis: 7, 4
- Vitamin B6 metabolism: 7, 5
- Folate biosynthesis: 7, 3
- Starch and sucrose metabolism: 7, 5
- Pentose and glucuronate interconversions: 7, 10
- Naphthalene degradation: 7, 4
- Anthocyanin biosynthesis: 6, 1
- Valine, leucine and isoleucine degradation: 6, 2
- Thiamine metabolism: 6, 5
- Geraniol degradation: 5, 3
- Glutathione metabolism: 4, 5
- Phenylalanine metabolism: 4, 4
- Glycerolipid metabolism: 4, 6
- Atrazine degradation: 4, 3
- Steroid biosynthesis: 4, 1
- Retinol metabolism: 4, 4
- Glyoxylate and dicarboxylate metabolism: 4, 3
- Histidine metabolism: 4, 4
- Sphingolipid metabolism: 3, 2
- Methane metabolism: 3, 5
- alpha-Linolenic acid metabolism: 3, 1
- Taurine and hypotaurine metabolism: 3, 6
- Fatty Acid Degradation: 3, 4
- Carbon fixation in photosynthetic organisms: 3, 4
- D-Alanine metabolism: 3, 3
- Phenylalanine, tyrosine and tryptophan biosynthesis: 3, 3
- Drug metabolism - cytochrome P450: 3, 3
- Tryptophan metabolism: 3, 2
- D-Glutamine and D-glutamate metabolism: 3, 3
- Limonene and pinene degradation: 2, 1
- glycerol-3-phosphate to cytochrome bo oxidase electron transfer: 2, 1
- beta-Alanine metabolism: 2, 2
- Ascorbate and aldarate metabolism: 2, 2
- Inositol phosphate metabolism: 2, 1
- Riboflavin metabolism: 2, 1
- Aminobenzoate degradation: 2, 2
- Ether lipid metabolism: 2, 1
- superpathway of chorismate metabolism: 2, 1
- Polycyclic aromatic hydrocarbon degradation: 2, 1
- Lysine degradation: 2, 1
- Chloroalkane and chloroalkene degradation: 2, 3
- Carotenoid biosynthesis: 2, 4
- Glycosphingolipid biosynthesis - ganglio series: 2, 2
- Drug metabolism - other enzymes: 2, 2
- Tyrosine metabolism: 2, 5
- Benzoate degradation: 1, 1
- S-adenosyl-L-methionine cycle I: 1, 1
- (aminomethyl)phosphonate degradation: 1, 1
- Phosphonate and phosphinate metabolism: 1, 1
- pyruvate fermentation to opines: 1, 1
- L-proline biosynthesis II (from arginine): 1, 2
- poly(ribitol phosphate) wall teichoic acid biosynthesis I (B. subtilis): 1, 1
- fructan biosynthesis: 1, 1
- glycerol degradation I: 1, 3
- citrate lyase activation: 1, 1
- Butirosin and neomycin biosynthesis: 1, 1
- Clavulanic acid biosynthesis: 1, 2
- acetyl-CoA fermentation to butanoate II: 1, 1
- Synthesis and degradation of ketone bodies: 1, 1
- Lipoic acid metabolism: 1, 1
- succinoglycan biosynthesis: 1, 1
- Flavone and flavonol biosynthesis: 1, 1
- Butanoate metabolism: 1, 1
- rubber biosynthesis: 1, 1
- Nitrogen metabolism: 1, 1
- sophoraflavanone G biosynthesis: 1, 1
- galactitol degradation: 1, 2
- glycerol degradation V: 1, 3
- heterolactic fermentation: 1, 1
- ATP biosynthesis: 1, 5
- Citrate cycle (TCA cycle): 1, 1
- Lipopolysaccharide biosynthesis: 1, 1
- superpathway of methylglyoxal degradation: 1, 2
- aerobic respiration I (cytochrome c): 1, 3
- lactose degradation II: 1, 1
- Toluene degradation: 1, 1
- Penicillin and cephalosporin biosynthesis: 1, 1
- Cyanoamino acid metabolism: 1, 1
- Selenocompound metabolism: 1, 1
- Metabolism of xenobiotics by cytochrome P450: 1, 3
- L-methionine salvage from L-homocysteine: 1, 2
- L-lysine biosynthesis V: 1, 1
- Styrene degradation: 1, 1
- C5-Branched dibasic acid metabolism: 1, 1
- sedoheptulose bisphosphate bypass: 1, 3
- pentose phosphate pathway (oxidative branch) I: 1, 1
- 2'-deoxymugineic acid phytosiderophore biosynthesis: 1, 1
- superpathway of pentose and pentitol degradation: 1, 1
- superpathway of ergosterol biosynthesis I: 1, 0
- L-leucine degradation I: 1, 0
- enterobacterial common antigen biosynthesis: 1, 0
- L-isoleucine degradation I: 1, 0

Biomass reaction GramPositiveBiomass auto biomass: 41.2914 ATP + 0.00793966 NAD + 0.00793966 NADP + 0.00793966 CoA + 0.00793966 FAD + 0.00793966 Pyridoxal phosphate + 0.00793966 S-Adenosyl-L-methionine + 0.261005 L-Glutamate + 0.00793966 Heme + 0.00793966 Mn2+ + 0.409331 Glycine + 0.00793966 Zn2+ + 0.267561 L-Alanine + 0.0424026 GTP + 0.323695 L-Lysine + 0.148326 L-Aspartate + 0.00793966 GSH + 0.00793966 Sulfate + 0.193398 L-Arginine + 0.0261242 CTP + 0.261005 L-Glutamine + 0.216753 L-Serine + 0.00793966 TPP + 0.00793966 Cu2+ + 0.113498 L-Methionine + 0.0282247 UTP + 0.00793966 Ca2+ + 0.0544956 L-Tryptophan + 0.176189 L-Phenylalanine + 41.257 H+ + 0.11104 L-Tyrosine + 0.056954 L-Cysteine + 0.00793966 Tetrahydrofolate + 0.00793966 Cl- + 0.34746 L-Leucine + 0.0180567 dATP + 0.00793966 Putrescine + 0.0819482 L-Histidine + 0.161028 L-Proline + 0.148326 L-Asparagine + 0.00793966 Co2+ + 0.307716 L-Valine + 0.186842 L-Threonine + 0.00793966 Calomide + 0.00793966 10-Formyltetrahydrofolate + 0.00793966 K+ + 0.00793966 Riboflavin + 0.00882141 dGTP + 0.00793966 Mg + 0.00793966 Spermidine + 0.270429 L-Isoleucine + 0.00793966 5-Methyltetrahydrofolate + 0.00882141 dCTP + 0.0180567 TTP + 0.00793966 Siroheme + 0.00180606 Bactoprenyl diphosphate + 0.00793966 Fe2+ + 0.00793966 fe3 + 0.00180606 tcam + 0.00793966 ACP + 0.00793966 2-Demethylmenaquinone 8 + 0.00793966 Menaquinone 8 + 0.00858713 phosphatidylethanolamine dioctadecanoyl + 0.00858713 Phosphatidylglycerol dioctadecanoyl + 0.00793966 Ubiquinone-8 + 0.00180606 Peptidoglycan polymer (n subunits) + 0.00180606 glycerol teichoic acid (n=45), linked, unsubstituted + 0.00180606 glycerol teichoic acid (n=45), linked, D-ala substituted + 0.00180606 glycerol teichoic acid (n=45), linked, glucose substituted + 0.00858713 Diisoheptadecanoylphosphatidylethanolamine + 0.00858713 Dianteisoheptadecanoylphosphatidylethanolamine + 0.00858713 Diisoheptadecanoylphosphatidylglycerol + 0.00858713 Dianteisoheptadecanoylphosphatidylglycerol + 0.00180606 Stearoyllipoteichoic acid (n=24), linked, unsubstituted + 0.00180606 Isoheptadecanoyllipoteichoic acid (n=24), linked, unsubstituted + 0.00180606 Anteisoheptadecanoyllipoteichoic acid (n=24), linked, unsubstituted + 0.00180606 Stearoyllipoteichoic acid (n=24), linked, glucose substituted + 0.00180606 Isoheptadecanoyllipoteichoic acid (n=24), linked, glucose substituted + 0.00180606 Anteisoheptadecanoyllipoteichoic acid (n=24), linked, glucose substituted + 0.00180606 Stearoyllipoteichoic acid (n=24), linked, N-acetyl-D-glucosamine + 0.00180606 Isoheptadecanoyllipoteichoic acid (n=24), linked, N-acetyl-D-glucosamine + 0.00180606 Anteisoheptadecanoyllipoteichoic acid (n=24), linked, N-acetyl-D-glucosamine + 0.00180606 Stearoyllipoteichoic acid (n=24), linked, D-alanine substituted + 0.00180606 Isoheptadecanoyllipoteichoic acid (n=24), linked, D-alanine substituted + 0.00180606 Anteisoheptadecanoyllipoteichoic acid (n=24), linked, D-alanine substituted + 0.00858713 Stearoylcardiolipin (B. subtilis) + 0.00858713 Isoheptadecanoylcardiolipin (B. subtilis) + 0.00858713 Anteisoheptadecanoylcardiolipin (B. subtilis) + Protein biosynthesis + DNA replication + RNA transcription => 45.354 H2O + 41.257 ADP + 41.2491 Phosphate + 0.184903 PPi + 0.00793966 Dimethylbenzimidazole + 0.00793966 Cobinamide + Biomass + 0.00793966 apo-ACP + 0.00722423 Peptidoglycan polymer (n-1 subunits)